Dioxin degradation in Ketogulonicigenium vulgare (strain Y25)
Subsystem of Path2Models BMID000000141904, a genome-scale metabolic model of Ketogulonicigenium vulgare (strain Y25). It holds 7 reactions and 7 genes.
The model assigns no subsystems; reactions are grouped by the KEGG pathway of their KEGG reaction, so a group may be only a fragment of its pathway. Arrows are two-way because the pipeline did not curate directions.

- H(+) + NADH(2-) + biphenyl + dioxygen <=> (1S,2R)-3-phenylcyclohexa-3,5-diene-1,2-diol + NAD(+) in the intracellular. biphenyl,NADH2:oxygen oxidoreductase (2,3-hydroxylating) (EC 1.14.12.18), encoded by EIO_0493.
- H(+) + biphenyl + dioxygen + NADPH <=> (1S,2R)-3-phenylcyclohexa-3,5-diene-1,2-diol + NADP(+) in the intracellular. biphenyl,NADH:oxygen oxidoreductase (2,3-hydroxylating) (EC 1.14.12.18), encoded by EIO_0493.
- H(+) + dioxygen + NADPH + 4-chlorobiphenyl <=> NADP(+) + (1S,2R)-3-(4-chlorophenyl)cyclohexa-3,5-diene-1,2-diol in the intracellular. R05262 (EC 1.14.12.18), encoded by EIO_0493.
- H(+) + NADH(2-) + dioxygen + 4-chlorobiphenyl <=> (1S,2R)-3-(4-chlorophenyl)cyclohexa-3,5-diene-1,2-diol + NAD(+) in the intracellular. biphenyl,NADH:oxygen oxidoreductase (2,3-hydroxylating) (EC 1.14.12.18), encoded by EIO_0493.
- 2 H(+) + NADH(2-) + salicylate + dioxygen <=> CO(2) + catechol + H2O + NAD(+) in the intracellular. salicylate,NADH:oxygen oxidoreductase (1-hydroxylating, decarboxylating) (EC 1.14.13.1), encoded by EIO_0198.
- H(+) + (3E)-2-oxohex-3-enedioate <=> CO(2) + 2-Hydroxy-2,4-pentadienoate in the intracellular. 4-Oxalocrotonate carboxy-lyase (EC 4.1.1.77), no gene assigned.
- H(+) + NADH(2-) + acetyl-CoA(4-) <=> CoA + acetaldehyde + NAD(+) in the intracellular. acetaldehyde:NAD+ oxidoreductase (CoA-acetylating) (EC 1.2.1.10), encoded by MetaCyc_GHQW_72_MONOMER or MetaCyc_GHQW_1917_MONOMER or MetaCyc_GHQW_1945_MONOMER or MetaCyc_GHQW_2321_MONOMER or MetaCyc_GHQW_2382_MONOMER.